Pathway: Biosynthesis of nucleotide sugars - Acinetobacter baumannii AB031
KEGG pathway abaa01250
Organism: Acinetobacter baumannii AB031 (Prokaryotes > Bacteria > other Gammaproteobacteria > Acinetobacter)
The steps and any description are KEGG's general ones. This genome's genes are matched to them by orthology.
Class: Pathway map

[UDP-MurNAc biosynthesis, Fru-6P => UDP-MurNAc (module M00995, complete in this genome)]
(1) D-Fructose 6-phosphate => D-Glucosamine 6-phosphate. L-Glutamine + D-Fructose 6-phosphate <=> L-Glutamate + D-Glucosamine 6-phosphate (R00768, EC 2.6.1.16). Catalysed by glutamine---fructose-6-phosphate transaminase (isomerizing): IX88_01780.
(2) D-Glucosamine 6-phosphate => alpha-D-Glucosamine 1-phosphate. alpha-D-Glucosamine 1-phosphate <=> D-Glucosamine 6-phosphate (R02060, EC 5.4.2.10). Catalysed by phosphoglucosamine mutase: glmM (IX88_01380), IX88_03745.
(3) alpha-D-Glucosamine 1-phosphate => N-Acetyl-alpha-D-glucosamine 1-phosphate. Acetyl-CoA + alpha-D-Glucosamine 1-phosphate <=> CoA + N-Acetyl-alpha-D-glucosamine 1-phosphate (R05332, EC 2.3.1.157). Catalysed by bifunctional UDP-N-acetylglucosamine pyrophosphorylase / glucosamine-1-phosphate N-acetyltransferase: glmU (IX88_01775).
(4) N-Acetyl-alpha-D-glucosamine 1-phosphate => UDP-N-acetyl-alpha-D-glucosamine. UTP + N-Acetyl-alpha-D-glucosamine 1-phosphate <=> Diphosphate + UDP-N-acetyl-alpha-D-glucosamine (R00416, EC 2.7.7.23). Catalysed by bifunctional UDP-N-acetylglucosamine pyrophosphorylase / glucosamine-1-phosphate N-acetyltransferase: glmU.
(5) UDP-N-acetyl-alpha-D-glucosamine => UDP-N-acetyl-3-(1-carboxyvinyl)-D-glucosamine. Phosphoenolpyruvate + UDP-N-acetyl-alpha-D-glucosamine <=> UDP-N-acetyl-3-(1-carboxyvinyl)-D-glucosamine + Orthophosphate (R00660, EC 2.5.1.7). Catalysed by UDP-N-acetylglucosamine 1-carboxyvinyltransferase: IX88_05365.
(6) UDP-N-acetyl-3-(1-carboxyvinyl)-D-glucosamine => UDP-N-acetylmuramate. UDP-N-acetylmuramate + NAD+ <=> UDP-N-acetyl-3-(1-carboxyvinyl)-D-glucosamine + NADH + H+ (R03191, EC 1.3.1.98). Catalysed by UDP-N-acetylmuramate dehydrogenase: IX88_12735. Alternatively: UDP-N-acetylmuramate + NADP+ <=> UDP-N-acetyl-3-(1-carboxyvinyl)-D-glucosamine + NADPH + H+ (R03192, EC 1.3.1.98). Catalysed by UDP-N-acetylmuramate dehydrogenase: IX88_12735.

[CMP-KDO biosynthesis, ribulose-5P => CMP-KDO (module M00063, complete in this genome)]
(1) D-Ribulose 5-phosphate => D-Arabinose 5-phosphate. D-Arabinose 5-phosphate <=> D-Ribulose 5-phosphate (R01530, EC 5.3.1.13). Catalysed by arabinose-5-phosphate isomerase: IX88_08315.
(2) D-Arabinose 5-phosphate => 3-Deoxy-D-manno-octulosonate 8-phosphate. 3-Deoxy-D-manno-octulosonate 8-phosphate + Orthophosphate <=> Phosphoenolpyruvate + D-Arabinose 5-phosphate + H2O (R03254, EC 2.5.1.55). Catalysed by 2-dehydro-3-deoxyphosphooctonate aldolase (KDO 8-P synthase): IX88_11660.
(3) 3-Deoxy-D-manno-octulosonate 8-phosphate => 3-Deoxy-D-manno-octulosonate. 3-Deoxy-D-manno-octulosonate 8-phosphate + H2O <=> 3-Deoxy-D-manno-octulosonate + Orthophosphate (R03350, EC 3.1.3.45). Catalysed by 3-deoxy-D-manno-octulosonate 8-phosphate phosphatase (KDO 8-P phosphatase): IX88_08320.
(4) 3-Deoxy-D-manno-octulosonate => CMP-3-deoxy-D-manno-octulosonate. CTP + 3-Deoxy-D-manno-octulosonate <=> Diphosphate + CMP-3-deoxy-D-manno-octulosonate (R03351, EC 2.7.7.38). Catalysed by 3-deoxy-manno-octulosonate cytidylyltransferase (CMP-KDO synthetase): IX88_09805.

[UDP-MurNAc biosynthesis, anhMurNAc => UDP-MurNAc (module M00996, complete in this genome)]
(1) 1,6-Anhydro-N-acetyl-beta-muramate => N-Acetylmuramic acid 6-phosphate. ATP + 1,6-Anhydro-N-acetyl-beta-muramate + H2O <=> ADP + N-Acetylmuramic acid 6-phosphate (R12755, EC 2.7.1.170). Catalysed by anhydro-N-acetylmuramic acid kinase: IX88_02140.
(2) N-Acetylmuramic acid 6-phosphate => N-Acetylmuramate. N-Acetylmuramic acid 6-phosphate + H2O <=> N-Acetylmuramate + Orthophosphate (R11785, EC 3.1.3.105). Catalysed by N-acetyl-D-muramate 6-phosphate phosphatase: IX88_02495.
(3) N-Acetylmuramate => N-Acetylmuramic acid alpha-1-phosphate. N-Acetylmuramate + ATP <=> N-Acetylmuramic acid alpha-1-phosphate + ADP (R11024, EC 2.7.1.221). Catalysed by N-acetylmuramate 1-kinase: IX88_09760.
(4) N-Acetylmuramic acid alpha-1-phosphate => UDP-N-acetylmuramate. N-Acetylmuramic acid alpha-1-phosphate + UTP <=> UDP-N-acetylmuramate + Diphosphate (R11025, EC 2.7.7.99). Catalysed by N-acetyl-alpha-D-muramate 1-phosphate uridylyltransferase: IX88_09765.

[UDP-Glc biosynthesis, Glc => UDP-Glc (module M00549, partly present)]
(1) alpha-D-Glucose => alpha-D-Glucose 6-phosphate. Reaction R01786 or R02189. No gene is listed for this step.
(2) alpha-D-Glucose 6-phosphate => D-Glucose 1-phosphate. D-Glucose 1-phosphate <=> alpha-D-Glucose 6-phosphate (R00959, EC 5.4.2.2). Catalysed by phosphomannomutase / phosphoglucomutase: IX88_06410.
(3) D-Glucose 1-phosphate => UDP-glucose. UTP + D-Glucose 1-phosphate <=> Diphosphate + UDP-glucose (R00289, EC 2.7.7.9). Catalysed by UTP--glucose-1-phosphate uridylyltransferase: IX88_02630.

[UDP-GalNAcA biosynthesis, UDP-GlcNAc => UDP-GalNAcA (module M01036, partly present)]
(1) UDP-N-acetyl-alpha-D-glucosamine => UDP-N-acetyl-2-amino-2-deoxy-D-glucuronate. UDP-N-acetyl-alpha-D-glucosamine + 2 NAD+ + H2O <=> UDP-N-acetyl-2-amino-2-deoxy-D-glucuronate + 2 NADH + 2 H+ (R00421, EC 1.1.1.136). Catalysed by UDP-N-acetyl-D-glucosamine/UDP-N-acetyl-D-galactosamine dehydrogenase: IX88_02590.
(2) UDP-N-acetyl-2-amino-2-deoxy-D-glucuronate <=> UDP-N-acetyl-D-galactosaminuronic acid. Reaction R08706. No gene is listed for this step.
(3) From the substrate of step 1: UDP-N-acetyl-alpha-D-glucosamine <=> UDP-N-acetyl-D-galactosamine. Reaction R00418. No gene is listed for this step.
(4) UDP-N-acetyl-D-galactosamine => UDP-N-acetyl-D-galactosaminuronic acid. UDP-N-acetyl-D-galactosamine + 2 NAD+ + H2O <=> UDP-N-acetyl-D-galactosaminuronic acid + 2 NADH + 2 H+ (R06894, EC 1.1.1.-). Catalysed by UDP-N-acetyl-D-glucosamine/UDP-N-acetyl-D-galactosamine dehydrogenase: IX88_02590.

[Further reactions]
D-Mannose 6-phosphate <=> D-Mannose 1-phosphate (R01818, EC 5.4.2.8). Catalysed by phosphomannomutase: IX88_02655; phosphomannomutase / phosphoglucomutase: IX88_06410.
UDP-glucose => UDP-glucuronate. UDP-glucose + H2O + 2 NAD+ <=> UDP-glucuronate + 2 NADH + 2 H+ (R00286, EC 1.1.1.22). Catalysed by UDPglucose 6-dehydrogenase: IX88_02635.
UDP-N-acetyl-alpha-D-glucosamine <=> UDP-N-acetyl-D-mannosamine (R00420, EC 5.1.3.14). Catalysed by UDP-N-acetylglucosamine 2-epimerase (non-hydrolysing): IX88_15655.
UDP-glucose <=> UDP-alpha-D-galactose (R00291, EC 5.1.3.2). Catalysed by UDP-glucose 4-epimerase: IX88_02645, IX88_12165.
alpha-D-Glucose 6-phosphate <=> D-Fructose 6-phosphate (R13199, EC 5.3.1.9). Catalysed by glucose-6-phosphate isomerase: IX88_02640.
N-Acetyl-D-glucosamine => N-Acetyl-alpha-D-glucosamine 1-phosphate. N-Acetyl-D-glucosamine + ATP <=> N-Acetyl-alpha-D-glucosamine 1-phosphate + ADP (R08968, EC 2.7.1.162, 2.7.1.-). Catalysed by N-acetylmuramate 1-kinase: IX88_09760.

[Modules complete in this genome]
CMP-KDO biosynthesis, ribulose-5P => CMP-KDO (M00063)
UDP-GlcNAc biosynthesis, prokaryotes, Fru-6P => UDP-GlcNAc (M00909)
UDP-MurNAc biosynthesis, Fru-6P => UDP-MurNAc (M00995)
UDP-MurNAc biosynthesis, anhMurNAc => UDP-MurNAc (M00996)
